v4.1.2 (JBiaggi/GECKO): Glycerophospholipid metabolism
Organism: Yarrowia lipolytica
75 reactions and 30 genes.

1. choline/ethanolaminephosphotransferase, EC 2.7.8.1
   diglyceride [endoplasmic reticulum membrane] + 44035.2 prot_Q6CCA9 [cytoplasm] + CDP-ethanolamine [endoplasmic reticulum membrane] -> H+ [endoplasmic reticulum membrane] + CMP [endoplasmic reticulum membrane] + phosphatidylethanolamine [endoplasmic reticulum membrane]
   Genes: YALI0C10989g
   Note: Reaction included due to bidirectional BLAST with S. cerevisiae gene, collapsed lipid metabolism

2. phosphatidylethanolamine methyltransferase, EC 2.1.1.17
   1.04636 prot_Q6C6U9 [cytoplasm] + S-adenosyl-L-methionine [endoplasmic reticulum membrane] + phosphatidylethanolamine [endoplasmic reticulum membrane] -> phosphatidyl-N-methylethanolamine [endoplasmic reticulum membrane] + H+ [endoplasmic reticulum membrane] + S-adenosyl-L-homocysteine [endoplasmic reticulum membrane]
   Genes: YALI0E06061g
   Note: Reaction included due to bidirectional BLAST with S. cerevisiae gene, collapsed lipid metabolism

3. phospholipid methyltransferase, EC 2.1.1.71
   phosphatidyl-N-methylethanolamine [endoplasmic reticulum membrane] + 0.199837 prot_Q6C649 [cytoplasm] + S-adenosyl-L-methionine [endoplasmic reticulum membrane] -> phosphatidyl-N,N-dimethylethanolamine [endoplasmic reticulum membrane] + H+ [endoplasmic reticulum membrane] + S-adenosyl-L-homocysteine [endoplasmic reticulum membrane]
   Genes: YALI0E12441g
   Note: Reaction included due to bidirectional BLAST with S. cerevisiae gene, collapsed lipid metabolism

4. phospholipid methyltransferase, EC 2.1.1.71
   phosphatidyl-N,N-dimethylethanolamine [endoplasmic reticulum membrane] + 0.199837 prot_Q6C649 [cytoplasm] + S-adenosyl-L-methionine [endoplasmic reticulum membrane] -> H+ [endoplasmic reticulum membrane] + S-adenosyl-L-homocysteine [endoplasmic reticulum membrane] + phosphatidylcholine [endoplasmic reticulum membrane]
   Genes: YALI0E12441g
   Note: Reaction included due to bidirectional BLAST with S. cerevisiae gene, collapsed lipid metabolism

5. PC phospholipase B, EC 3.1.1.5
   0.0222437 prot_Q6CF18 [cytoplasm] + H2O [endoplasmic reticulum membrane] + phosphatidylcholine [endoplasmic reticulum membrane] -> 1-acylglycerophosphocholine [endoplasmic reticulum membrane] + fatty acid [endoplasmic reticulum membrane] + H+ [endoplasmic reticulum membrane]
   Genes: YALI0B11044g
   Evidence: PMID 22345606
   Note: Reaction included due to bidirectional BLAST with S. cerevisiae gene, collapsed lipid metabolism

6. LPC phospholipase B, EC 3.1.1.5
   1-acylglycerophosphocholine [endoplasmic reticulum membrane] + 0.0222437 prot_Q6CF18 [cytoplasm] + H2O [endoplasmic reticulum membrane] -> fatty acid [endoplasmic reticulum membrane] + H+ [endoplasmic reticulum membrane] + sn-glycero-3-phosphocholine [endoplasmic reticulum membrane]
   Genes: YALI0B11044g
   Evidence: PMID 22345606
   Note: Reaction included due to bidirectional BLAST with S. cerevisiae gene, collapsed lipid metabolism

7. phosphatidylethanolamine methyltransferase, EC 2.1.1.17
   0.0390798 prot_Q6C649 [cytoplasm] + S-adenosyl-L-methionine [endoplasmic reticulum membrane] + phosphatidylethanolamine [endoplasmic reticulum membrane] -> phosphatidyl-N-methylethanolamine [endoplasmic reticulum membrane] + H+ [endoplasmic reticulum membrane] + S-adenosyl-L-homocysteine [endoplasmic reticulum membrane]
   Genes: YALI0E12441g
   Note: Reaction included due to bidirectional BLAST with S. cerevisiae gene, collapsed lipid metabolism

8. cholinephosphotransferase, EC 2.7.8.2
   diglyceride [endoplasmic reticulum membrane] + 44035.2 prot_Q6CCA9 [cytoplasm] + CDP-choline [endoplasmic reticulum membrane] -> H+ [endoplasmic reticulum membrane] + CMP [endoplasmic reticulum membrane] + phosphatidylcholine [endoplasmic reticulum membrane]
   Genes: YALI0C10989g
   Note: Reaction included due to bidirectional BLAST with S. cerevisiae gene, collapsed lipid metabolism

9. ethanolamine kinase, EC 2.7.1.32, 2.7.1.82
   0.330698 prot_Q6C5L9 + ATP + ethanolamine -> ADP + H+ + O-phosphoethanolamine  (cytoplasm)
   Genes: YALI0E16907g
   Evidence: PMID 9506987
   Note: Reaction included due to orthology with S. cerevisiae gene, added by getModelFromHomology

10. phosphoethanolamine cytidyltransferase, EC 2.7.7.14
   9.78551 prot_Q6CCV0 + CTP + H+ + O-phosphoethanolamine -> CDP-ethanolamine + diphosphate  (cytoplasm)
   Genes: YALI0C06303g
   Note: Reaction included due to orthology with S. cerevisiae gene, added by getModelFromHomology

11. glycerol-3-phosphate dehydrogenase (NAD), EC 1.1.1.8
   0.0309537 prot_Q9UVF4 + dihydroxyacetone phosphate + H+ + NADH -> glycerol 3-phosphate + NAD  (cytoplasm)
   Genes: YALI0B02948g
   Evidence: PMID 8196651
   Note: Reaction included due to orthology and bidirectional BLAST with S. cerevisiae gene, added by getModelFromHomology

12. glycerol-3-phosphate/dihydroxyacetone phosphate acyltransferase, EC 2.3.1.42
   acyl-CoA [endoplasmic reticulum membrane] + 243.183 prot_Q6CDI7 [cytoplasm] + dihydroxyacetone phosphate [endoplasmic reticulum membrane] -> acylglycerone phosphate [endoplasmic reticulum membrane] + coenzyme A [endoplasmic reticulum membrane]
   Genes: YALI0C00209g
   Note: Reaction included due to bidirectional BLAST with S. cerevisiae gene, collapsed lipid metabolism

13. glycerol-3-phosphate/dihydroxyacetone phosphate acyltransferase, EC 2.3.1.42
   acyl-CoA [lipid particle] + 243.183 prot_Q6CDI7 [cytoplasm] + dihydroxyacetone phosphate [lipid particle] -> acylglycerone phosphate [lipid particle] + coenzyme A [lipid particle]
   Genes: YALI0C00209g
   Note: Reaction included due to bidirectional BLAST with S. cerevisiae gene, collapsed lipid metabolism

14. acyldihydroxyacetonephosphate reductase
   acylglycerone phosphate [lipid particle] + 0.787012 prot_standard [cytoplasm] + H+ [lipid particle] + NADPH [lipid particle] -> 1-acyl-sn-glycerol 3-phosphate [lipid particle] + NADP(+) [lipid particle]
   Note: Reaction curated by previous model reconstruction (iNL895, iYL619_PCP, etc.)

15. acyldihydroxyacetonephosphate reductase (reversible)
   1-acyl-sn-glycerol 3-phosphate [lipid particle] + 0.787012 prot_standard [cytoplasm] + NADP(+) [lipid particle] -> acylglycerone phosphate [lipid particle] + H+ [lipid particle] + NADPH [lipid particle]
   Note: Reaction curated by previous model reconstruction (iNL895, iYL619_PCP, etc.)

16. glycerol-3-phosphate/dihydroxyacetone phosphate acyltransferase, EC 2.3.1.15
   acyl-CoA [endoplasmic reticulum membrane] + 243.183 prot_Q6CDI7 [cytoplasm] + glycerol 3-phosphate [endoplasmic reticulum membrane] -> 1-acyl-sn-glycerol 3-phosphate [endoplasmic reticulum membrane] + coenzyme A [endoplasmic reticulum membrane]
   Genes: YALI0C00209g
   Note: Reaction included due to bidirectional BLAST with S. cerevisiae gene, collapsed lipid metabolism

17. glycerophosphodiester phosphodiesterase (glycerophosphocholine), EC 3.1.4.46
   8.71061 prot_Q6C3R1 + H2O + sn-glycero-3-phosphocholine -> choline + glycerol 3-phosphate + H+  (cytoplasm)
   Genes: YALI0E32791g
   Evidence: PMID 16141200
   Note: Reaction included due to orthology with S. cerevisiae gene, added by getModelFromHomology

18. choline kinase, EC 2.7.1.32
   7.05359 prot_Q6C5L9 + ATP + choline -> ADP + choline phosphate + H+  (cytoplasm)
   Genes: YALI0E16907g
   Evidence: PMID 10329685
   Note: Reaction included due to orthology with S. cerevisiae gene, added by getModelFromHomology

19. choline phosphate cytididyltransferase, EC 2.7.7.15
   0.352586 prot_Q6C8N4 + choline phosphate + CTP + H+ -> CDP-choline + diphosphate  (cytoplasm)
   Genes: YALI0D18271g
   Note: Reaction included due to orthology and bidirectional BLAST with S. cerevisiae gene, added by getModelFromHomology

20. phosphatidylserine decarboxylase, EC 4.1.1.65
   phosphatidyl-L-serine [mitochondrial membrane] + 0.0475894 prot_Q6C893 [cytoplasm] + H+ [mitochondrial membrane] -> phosphatidylethanolamine [mitochondrial membrane] + carbon dioxide [mitochondrial membrane]
   Genes: YALI0D21604g
   Note: Reaction included due to bidirectional BLAST with S. cerevisiae gene, collapsed lipid metabolism

21. phosphatidylserine decarboxylase, EC 4.1.1.65
   phosphatidyl-L-serine [Golgi membrane] + 0.100252 prot_Q6CAE7 [cytoplasm] + H+ [Golgi membrane] -> phosphatidylethanolamine [Golgi membrane] + carbon dioxide [Golgi membrane]
   Genes: YALI0D03480g
   Note: Reaction included due to bidirectional BLAST with S. cerevisiae gene, collapsed lipid metabolism

22. phosphatidylserine decarboxylase, EC 4.1.1.65
   phosphatidyl-L-serine [vacuolar membrane] + 0.100252 prot_Q6CAE7 [cytoplasm] + H+ [vacuolar membrane] -> phosphatidylethanolamine [vacuolar membrane] + carbon dioxide [vacuolar membrane]
   Genes: YALI0D03480g
   Note: Reaction included due to bidirectional BLAST with S. cerevisiae gene, collapsed lipid metabolism

23. phospholipase D
   phosphatidylcholine [cell envelope] + 62.3889 prot_Q6C5D8 [cytoplasm] + H2O [cell envelope] -> phosphatidate [cell envelope] + choline [cell envelope] + H+ [cell envelope]
   Genes: YALI0E18898g
   Note: Reaction included due to bidirectional BLAST with S. cerevisiae gene, collapsed lipid metabolism

24. PC phospholipase B, EC 3.1.1.5
   phosphatidylcholine [cell envelope] + 0.00978312 prot_Q6C5Q6 [cytoplasm] + H2O [cell envelope] -> 1-acylglycerophosphocholine [cell envelope] + fatty acid [cell envelope] + H+ [cell envelope]
   Genes: YALI0E16060g
   Evidence: PMID 22345606
   Note: Reaction included due to bidirectional BLAST with S. cerevisiae gene, collapsed lipid metabolism

25. LPC phospholipase B, EC 3.1.1.5
   1-acylglycerophosphocholine [cell envelope] + 0.00978312 prot_Q6C5Q6 [cytoplasm] + H2O [cell envelope] -> fatty acid [cell envelope] + H+ [cell envelope] + sn-glycero-3-phosphocholine [cell envelope]
   Genes: YALI0E16060g
   Evidence: PMID 22345606
   Note: Reaction included due to bidirectional BLAST with S. cerevisiae gene, collapsed lipid metabolism

26. LPC phospholipase B, EC 3.1.1.5
   1-acylglycerophosphocholine [cell envelope] + 0.00884121 prot_Q6C9U9 [cytoplasm] + H2O [cell envelope] -> fatty acid [cell envelope] + H+ [cell envelope] + sn-glycero-3-phosphocholine [cell envelope]
   Genes: YALI0D08206g
   Evidence: PMID 22345606
   Note: Reaction included due to bidirectional BLAST with S. cerevisiae gene, collapsed lipid metabolism

27. LPC phospholipase B, EC 3.1.1.5
   1-acylglycerophosphocholine [cell envelope] + 0.00857286 prot_B5FVA8 [cytoplasm] + H2O [cell envelope] -> fatty acid [cell envelope] + H+ [cell envelope] + sn-glycero-3-phosphocholine [cell envelope]
   Genes: YALI0B01771g
   Evidence: PMID 22345606
   Note: Reaction included due to bidirectional BLAST with S. cerevisiae gene, collapsed lipid metabolism

28. LPC phospholipase B, EC 3.1.1.5
   1-acylglycerophosphocholine [cell envelope] + 0.00863066 prot_Q6C4Z3 [cytoplasm] + H2O [cell envelope] -> fatty acid [cell envelope] + H+ [cell envelope] + sn-glycero-3-phosphocholine [cell envelope]
   Genes: YALI0E22462g
   Evidence: PMID 22345606
   Note: Reaction included due to bidirectional BLAST with S. cerevisiae gene, collapsed lipid metabolism

29. PC phospholipase B, EC 3.1.1.5
   phosphatidylcholine [cell envelope] + 0.00884121 prot_Q6C9U9 [cytoplasm] + H2O [cell envelope] -> 1-acylglycerophosphocholine [cell envelope] + fatty acid [cell envelope] + H+ [cell envelope]
   Genes: YALI0D08206g
   Evidence: PMID 22345606
   Note: Reaction included due to bidirectional BLAST with S. cerevisiae gene, collapsed lipid metabolism

30. PC phospholipase B, EC 3.1.1.5
   phosphatidylcholine [cell envelope] + 0.00857286 prot_B5FVA8 [cytoplasm] + H2O [cell envelope] -> 1-acylglycerophosphocholine [cell envelope] + fatty acid [cell envelope] + H+ [cell envelope]
   Genes: YALI0B01771g
   Evidence: PMID 22345606
   Note: Reaction included due to bidirectional BLAST with S. cerevisiae gene, collapsed lipid metabolism

31. PC phospholipase B, EC 3.1.1.5
   phosphatidylcholine [cell envelope] + 0.00863066 prot_Q6C4Z3 [cytoplasm] + H2O [cell envelope] -> 1-acylglycerophosphocholine [cell envelope] + fatty acid [cell envelope] + H+ [cell envelope]
   Genes: YALI0E22462g
   Evidence: PMID 22345606
   Note: Reaction included due to bidirectional BLAST with S. cerevisiae gene, collapsed lipid metabolism

32. PE phospholipase B, EC 3.1.1.5
   phosphatidylethanolamine [cell envelope] + 0.00978312 prot_Q6C5Q6 [cytoplasm] + H2O [cell envelope] -> fatty acid [cell envelope] + 1-acylglycerophosphoethanolamine [cell envelope] + H+ [cell envelope]
   Genes: YALI0E16060g
   Evidence: PMID 22345606
   Note: Reaction included due to bidirectional BLAST with S. cerevisiae gene, collapsed lipid metabolism

33. LPE phospholipase B, EC 3.1.1.5
   1-acylglycerophosphoethanolamine [cell envelope] + 0.00978312 prot_Q6C5Q6 [cytoplasm] + H2O [cell envelope] -> fatty acid [cell envelope] + H+ [cell envelope] + sn-glycero-3-phosphoethanolamine [cell envelope]
   Genes: YALI0E16060g
   Evidence: PMID 22345606
   Note: Reaction included due to bidirectional BLAST with S. cerevisiae gene, collapsed lipid metabolism

34. LPE phospholipase B, EC 3.1.1.5
   1-acylglycerophosphoethanolamine [cell envelope] + 0.00884121 prot_Q6C9U9 [cytoplasm] + H2O [cell envelope] -> fatty acid [cell envelope] + H+ [cell envelope] + sn-glycero-3-phosphoethanolamine [cell envelope]
   Genes: YALI0D08206g
   Evidence: PMID 22345606
   Note: Reaction included due to bidirectional BLAST with S. cerevisiae gene, collapsed lipid metabolism

35. LPE phospholipase B, EC 3.1.1.5
   1-acylglycerophosphoethanolamine [cell envelope] + 0.00857286 prot_B5FVA8 [cytoplasm] + H2O [cell envelope] -> fatty acid [cell envelope] + H+ [cell envelope] + sn-glycero-3-phosphoethanolamine [cell envelope]
   Genes: YALI0B01771g
   Evidence: PMID 22345606
   Note: Reaction included due to bidirectional BLAST with S. cerevisiae gene, collapsed lipid metabolism

36. LPE phospholipase B, EC 3.1.1.5
   1-acylglycerophosphoethanolamine [cell envelope] + 0.00863066 prot_Q6C4Z3 [cytoplasm] + H2O [cell envelope] -> fatty acid [cell envelope] + H+ [cell envelope] + sn-glycero-3-phosphoethanolamine [cell envelope]
   Genes: YALI0E22462g
   Evidence: PMID 22345606
   Note: Reaction included due to bidirectional BLAST with S. cerevisiae gene, collapsed lipid metabolism

37. PE phospholipase B, EC 3.1.1.5
   phosphatidylethanolamine [cell envelope] + 0.00884121 prot_Q6C9U9 [cytoplasm] + H2O [cell envelope] -> fatty acid [cell envelope] + 1-acylglycerophosphoethanolamine [cell envelope] + H+ [cell envelope]
   Genes: YALI0D08206g
   Evidence: PMID 22345606
   Note: Reaction included due to bidirectional BLAST with S. cerevisiae gene, collapsed lipid metabolism

38. PE phospholipase B, EC 3.1.1.5
   phosphatidylethanolamine [cell envelope] + 0.00857286 prot_B5FVA8 [cytoplasm] + H2O [cell envelope] -> fatty acid [cell envelope] + 1-acylglycerophosphoethanolamine [cell envelope] + H+ [cell envelope]
   Genes: YALI0B01771g
   Evidence: PMID 22345606
   Note: Reaction included due to bidirectional BLAST with S. cerevisiae gene, collapsed lipid metabolism

39. PE phospholipase B, EC 3.1.1.5
   phosphatidylethanolamine [cell envelope] + 0.00863066 prot_Q6C4Z3 [cytoplasm] + H2O [cell envelope] -> fatty acid [cell envelope] + 1-acylglycerophosphoethanolamine [cell envelope] + H+ [cell envelope]
   Genes: YALI0E22462g
   Evidence: PMID 22345606
   Note: Reaction included due to bidirectional BLAST with S. cerevisiae gene, collapsed lipid metabolism

40. PS phospholipase B, EC 3.1.1.5
   phosphatidyl-L-serine [cell envelope] + 0.00978312 prot_Q6C5Q6 [cytoplasm] + H2O [cell envelope] -> fatty acid [cell envelope] + 1-acylglycerophosphoserine [cell envelope] + H+ [cell envelope]
   Genes: YALI0E16060g
   Evidence: PMID 22345606
   Note: Reaction included due to bidirectional BLAST with S. cerevisiae gene, collapsed lipid metabolism

41. LPS phospholipase B, EC 3.1.1.5
   1-acylglycerophosphoserine [cell envelope] + 0.00978312 prot_Q6C5Q6 [cytoplasm] + H2O [cell envelope] -> fatty acid [cell envelope] + H+ [cell envelope] + sn-glycero-3-phosphoserine [cell envelope]
   Genes: YALI0E16060g
   Evidence: PMID 22345606
   Note: Reaction included due to bidirectional BLAST with S. cerevisiae gene, collapsed lipid metabolism

42. LPS phospholipase B, EC 3.1.1.5
   1-acylglycerophosphoserine [cell envelope] + 0.00884121 prot_Q6C9U9 [cytoplasm] + H2O [cell envelope] -> fatty acid [cell envelope] + H+ [cell envelope] + sn-glycero-3-phosphoserine [cell envelope]
   Genes: YALI0D08206g
   Evidence: PMID 22345606
   Note: Reaction included due to bidirectional BLAST with S. cerevisiae gene, collapsed lipid metabolism

43. LPS phospholipase B, EC 3.1.1.5
   1-acylglycerophosphoserine [cell envelope] + 0.00857286 prot_B5FVA8 [cytoplasm] + H2O [cell envelope] -> fatty acid [cell envelope] + H+ [cell envelope] + sn-glycero-3-phosphoserine [cell envelope]
   Genes: YALI0B01771g
   Evidence: PMID 22345606
   Note: Reaction included due to bidirectional BLAST with S. cerevisiae gene, collapsed lipid metabolism

44. LPS phospholipase B, EC 3.1.1.5
   1-acylglycerophosphoserine [cell envelope] + 0.00863066 prot_Q6C4Z3 [cytoplasm] + H2O [cell envelope] -> fatty acid [cell envelope] + H+ [cell envelope] + sn-glycero-3-phosphoserine [cell envelope]
   Genes: YALI0E22462g
   Evidence: PMID 22345606
   Note: Reaction included due to bidirectional BLAST with S. cerevisiae gene, collapsed lipid metabolism

45. PS phospholipase B, EC 3.1.1.5
   phosphatidyl-L-serine [cell envelope] + 0.00884121 prot_Q6C9U9 [cytoplasm] + H2O [cell envelope] -> fatty acid [cell envelope] + 1-acylglycerophosphoserine [cell envelope] + H+ [cell envelope]
   Genes: YALI0D08206g
   Evidence: PMID 22345606
   Note: Reaction included due to bidirectional BLAST with S. cerevisiae gene, collapsed lipid metabolism

46. PS phospholipase B, EC 3.1.1.5
   phosphatidyl-L-serine [cell envelope] + 0.00857286 prot_B5FVA8 [cytoplasm] + H2O [cell envelope] -> fatty acid [cell envelope] + 1-acylglycerophosphoserine [cell envelope] + H+ [cell envelope]
   Genes: YALI0B01771g
   Evidence: PMID 22345606
   Note: Reaction included due to bidirectional BLAST with S. cerevisiae gene, collapsed lipid metabolism

47. PS phospholipase B, EC 3.1.1.5
   phosphatidyl-L-serine [cell envelope] + 0.00863066 prot_Q6C4Z3 [cytoplasm] + H2O [cell envelope] -> fatty acid [cell envelope] + 1-acylglycerophosphoserine [cell envelope] + H+ [cell envelope]
   Genes: YALI0E22462g
   Evidence: PMID 22345606
   Note: Reaction included due to bidirectional BLAST with S. cerevisiae gene, collapsed lipid metabolism

48. PI phospholipase B, EC 3.1.1.5
   1-phosphatidyl-1D-myo-inositol [cell envelope] + 0.00978312 prot_Q6C5Q6 [cytoplasm] + H2O [cell envelope] -> fatty acid [cell envelope] + 1-acylglycerophosphoinositol [cell envelope] + H+ [cell envelope]
   Genes: YALI0E16060g
   Evidence: PMID 22345606
   Note: Reaction included due to bidirectional BLAST with S. cerevisiae gene, collapsed lipid metabolism

49. LPI phospholipase B, EC 3.1.1.5
   1-acylglycerophosphoinositol [cell envelope] + 0.00978312 prot_Q6C5Q6 [cytoplasm] + H2O [cell envelope] -> fatty acid [cell envelope] + H+ [cell envelope] + 1-(sn-glycero-3-phospho)-1D-myo-inositol [cell envelope]
   Genes: YALI0E16060g
   Evidence: PMID 22345606
   Note: Reaction included due to bidirectional BLAST with S. cerevisiae gene, collapsed lipid metabolism

50. LPI phospholipase B, EC 3.1.1.5
   1-acylglycerophosphoinositol [cell envelope] + 0.00884121 prot_Q6C9U9 [cytoplasm] + H2O [cell envelope] -> fatty acid [cell envelope] + H+ [cell envelope] + 1-(sn-glycero-3-phospho)-1D-myo-inositol [cell envelope]
   Genes: YALI0D08206g
   Evidence: PMID 22345606
   Note: Reaction included due to bidirectional BLAST with S. cerevisiae gene, collapsed lipid metabolism

51. LPI phospholipase B, EC 3.1.1.5
   1-acylglycerophosphoinositol [cell envelope] + 0.00857286 prot_B5FVA8 [cytoplasm] + H2O [cell envelope] -> fatty acid [cell envelope] + H+ [cell envelope] + 1-(sn-glycero-3-phospho)-1D-myo-inositol [cell envelope]
   Genes: YALI0B01771g
   Evidence: PMID 22345606
   Note: Reaction included due to bidirectional BLAST with S. cerevisiae gene, collapsed lipid metabolism

52. LPI phospholipase B, EC 3.1.1.5
   1-acylglycerophosphoinositol [cell envelope] + 0.00863066 prot_Q6C4Z3 [cytoplasm] + H2O [cell envelope] -> fatty acid [cell envelope] + H+ [cell envelope] + 1-(sn-glycero-3-phospho)-1D-myo-inositol [cell envelope]
   Genes: YALI0E22462g
   Evidence: PMID 22345606
   Note: Reaction included due to bidirectional BLAST with S. cerevisiae gene, collapsed lipid metabolism

53. PI phospholipase B, EC 3.1.1.5
   1-phosphatidyl-1D-myo-inositol [cell envelope] + 0.00884121 prot_Q6C9U9 [cytoplasm] + H2O [cell envelope] -> fatty acid [cell envelope] + 1-acylglycerophosphoinositol [cell envelope] + H+ [cell envelope]
   Genes: YALI0D08206g
   Evidence: PMID 22345606
   Note: Reaction included due to bidirectional BLAST with S. cerevisiae gene, collapsed lipid metabolism

54. PI phospholipase B, EC 3.1.1.5
   1-phosphatidyl-1D-myo-inositol [cell envelope] + 0.00857286 prot_B5FVA8 [cytoplasm] + H2O [cell envelope] -> fatty acid [cell envelope] + 1-acylglycerophosphoinositol [cell envelope] + H+ [cell envelope]
   Genes: YALI0B01771g
   Evidence: PMID 22345606
   Note: Reaction included due to bidirectional BLAST with S. cerevisiae gene, collapsed lipid metabolism

55. PI phospholipase B, EC 3.1.1.5
   1-phosphatidyl-1D-myo-inositol [cell envelope] + 0.00863066 prot_Q6C4Z3 [cytoplasm] + H2O [cell envelope] -> fatty acid [cell envelope] + 1-acylglycerophosphoinositol [cell envelope] + H+ [cell envelope]
   Genes: YALI0E22462g
   Evidence: PMID 22345606
   Note: Reaction included due to bidirectional BLAST with S. cerevisiae gene, collapsed lipid metabolism

56. DGPP phosphatase, EC 3.1.3.4, 3.1.3.81
   1,2-diacylglycerol 3-diphosphate [vacuolar membrane] + 0.00230084 prot_Q6CEM4 [cytoplasm] + H2O [vacuolar membrane] -> phosphatidate [vacuolar membrane] + phosphate [vacuolar membrane] + H+ [vacuolar membrane]
   Genes: YALI0B14531g
   Evidence: PMID 22345606
   Note: Reaction included due to bidirectional BLAST with S. cerevisiae gene, collapsed lipid metabolism

57. lysoPA phosphatase, vacuolar membrane, EC 3.1.3.4, 3.1.3.81
   1-acyl-sn-glycerol 3-phosphate [vacuolar membrane] + 0.00230084 prot_Q6CEM4 [cytoplasm] + H2O [vacuolar membrane] -> 1-monoglyceride [vacuolar membrane] + phosphate [vacuolar membrane]
   Genes: YALI0B14531g
   Evidence: PMID 22345606
   Note: Reaction included due to bidirectional BLAST with S. cerevisiae gene, collapsed lipid metabolism

58. PC phospholipase A2, lipid particle, EC 3.1.1.3
   phosphatidylcholine [lipid particle] + 0.947732 prot_Q6C282 [cytoplasm] + H2O [lipid particle] -> fatty acid [lipid particle] + 1-acylglycerophosphocholine [lipid particle] + H+ [lipid particle]
   Genes: YALI0F10010g
   Evidence: PMID 22345606
   Note: Reaction included due to bidirectional BLAST with S. cerevisiae gene, collapsed lipid metabolism

59. PE phospholipase A2, lipid particle, EC 3.1.1.3
   phosphatidylethanolamine [lipid particle] + 0.00161707 prot_Q6C282 [cytoplasm] + H2O [lipid particle] -> fatty acid [lipid particle] + 1-acylglycerophosphoethanolamine [lipid particle] + H+ [lipid particle]
   Genes: YALI0F10010g
   Evidence: PMID 22345606
   Note: Reaction included due to bidirectional BLAST with S. cerevisiae gene, collapsed lipid metabolism

60. cardiolipin synthase, EC 2.7.8.-
   phosphatidylglycerol [mitochondrial membrane] + CDP-diacylglycerol [mitochondrial membrane] + 44.7233 prot_Q6C0K8 [cytoplasm] -> cardiolipin [mitochondrial membrane] + H+ [mitochondrial membrane] + CMP [mitochondrial membrane]
   Genes: YALI0F23837g
   Note: Reaction included due to bidirectional BLAST with S. cerevisiae gene, collapsed lipid metabolism

61. CL phospholipase, EC 3.5.1.-
   cardiolipin [mitochondrial membrane] + 0.000971456 prot_Q6C8Q4 [cytoplasm] + H2O [mitochondrial membrane] -> monolysocardiolipin [mitochondrial membrane] + fatty acid [mitochondrial membrane] + H+ [mitochondrial membrane]
   Genes: YALI0D17842g
   Evidence: PMID 22345606
   Note: Reaction included due to bidirectional BLAST with S. cerevisiae gene, collapsed lipid metabolism

62. MLCL:PC acyltransferase, EC 2.3.1.23
   monolysocardiolipin [mitochondrial membrane] + phosphatidylcholine [mitochondrial membrane] + 0.86101 prot_Q6CBZ7 [cytoplasm] -> cardiolipin [mitochondrial membrane] + 1-acylglycerophosphocholine [mitochondrial membrane]
   Genes: YALI0C14036g
   Evidence: PMID 22345606
   Note: Reaction included due to bidirectional BLAST with S. cerevisiae gene, collapsed lipid metabolism

63. MLCL:PC acyltransferase (reversible), EC 2.3.1.23
   cardiolipin [mitochondrial membrane] + 1-acylglycerophosphocholine [mitochondrial membrane] + 0.86101 prot_Q6CBZ7 [cytoplasm] -> monolysocardiolipin [mitochondrial membrane] + phosphatidylcholine [mitochondrial membrane]
   Genes: YALI0C14036g
   Evidence: PMID 22345606
   Note: Reaction included due to bidirectional BLAST with S. cerevisiae gene, collapsed lipid metabolism

64. CDP-diacylglycerol synthase, EC 2.7.7.41
   phosphatidate [endoplasmic reticulum membrane] + 1.56826 prot_Q6C5X0 [cytoplasm] + H+ [endoplasmic reticulum membrane] + CTP [endoplasmic reticulum membrane] -> CDP-diacylglycerol [endoplasmic reticulum membrane] + diphosphate [endoplasmic reticulum membrane]
   Genes: YALI0E14443g
   Note: Reaction included due to bidirectional BLAST with S. cerevisiae gene, collapsed lipid metabolism

65. CDP-diacylglycerol synthase (reversible), EC 2.7.7.41
   CDP-diacylglycerol [endoplasmic reticulum membrane] + 1.56826 prot_Q6C5X0 [cytoplasm] + diphosphate [endoplasmic reticulum membrane] -> phosphatidate [endoplasmic reticulum membrane] + H+ [endoplasmic reticulum membrane] + CTP [endoplasmic reticulum membrane]
   Genes: YALI0E14443g
   Note: Reaction included due to bidirectional BLAST with S. cerevisiae gene, collapsed lipid metabolism

66. DAG kinase, EC 2.7.1.174
   diglyceride [endoplasmic reticulum membrane] + 0.248545 prot_Q6C158 [cytoplasm] + CTP [endoplasmic reticulum membrane] -> phosphatidate [endoplasmic reticulum membrane] + H+ [endoplasmic reticulum membrane] + CDP [endoplasmic reticulum membrane]
   Genes: YALI0F19052g
   Evidence: PMID 22345606
   Note: Reaction included due to bidirectional BLAST with S. cerevisiae gene, collapsed lipid metabolism

67. phosphatidylinositol synthase, EC 2.7.8.11
   CDP-diacylglycerol [endoplasmic reticulum membrane] + 15.6201 prot_Q6C104 [cytoplasm] + myo-inositol [endoplasmic reticulum membrane] -> 1-phosphatidyl-1D-myo-inositol [endoplasmic reticulum membrane] + H+ [endoplasmic reticulum membrane] + CMP [endoplasmic reticulum membrane]
   Genes: YALI0F20328g
   Note: Reaction included due to bidirectional BLAST with S. cerevisiae gene, collapsed lipid metabolism

68. PS synthase, EC 2.7.8.8
   CDP-diacylglycerol [endoplasmic reticulum membrane] + 0.0224274 prot_Q6C9T5 [cytoplasm] + L-serine [endoplasmic reticulum membrane] -> H+ [endoplasmic reticulum membrane] + CMP [endoplasmic reticulum membrane] + phosphatidyl-L-serine [endoplasmic reticulum membrane]
   Genes: YALI0D08514g
   Note: Reaction included due to bidirectional BLAST with S. cerevisiae gene, collapsed lipid metabolism

69. CDP-diacylglycerol synthase, EC 2.7.7.41
   phosphatidate [mitochondrial membrane] + 1.56826 prot_Q6C5X0 [cytoplasm] + CTP [mitochondrial membrane] + H+ [mitochondrial membrane] -> CDP-diacylglycerol [mitochondrial membrane] + diphosphate [mitochondrial membrane]
   Genes: YALI0E14443g
   Note: Reaction included due to bidirectional BLAST with S. cerevisiae gene, collapsed lipid metabolism

70. CDP-diacylglycerol synthase (reversible), EC 2.7.7.41
   CDP-diacylglycerol [mitochondrial membrane] + 1.56826 prot_Q6C5X0 [cytoplasm] + diphosphate [mitochondrial membrane] -> phosphatidate [mitochondrial membrane] + CTP [mitochondrial membrane] + H+ [mitochondrial membrane]
   Genes: YALI0E14443g
   Note: Reaction included due to bidirectional BLAST with S. cerevisiae gene, collapsed lipid metabolism

71. phosphatidylglycerolphosphate synthase, EC 2.7.8.5
   CDP-diacylglycerol [mitochondrial membrane] + 7.217 prot_Q6C5Y3 [cytoplasm] + glycerol 3-phosphate [mitochondrial membrane] -> 3-(3-sn-phosphatidyl)-sn-glycerol 1-phosphate [mitochondrial membrane] + H+ [mitochondrial membrane] + CMP [mitochondrial membrane]
   Genes: YALI0E14102g
   Note: Reaction included due to bidirectional BLAST with S. cerevisiae gene, collapsed lipid metabolism

72. PGP phosphatase, EC 3.1.3.27
   3-(3-sn-phosphatidyl)-sn-glycerol 1-phosphate [mitochondrial membrane] + 0.248299 prot_Q6CH12 [cytoplasm] + H2O [mitochondrial membrane] -> phosphatidylglycerol [mitochondrial membrane] + phosphate [mitochondrial membrane]
   Genes: YALI0A14157g
   Evidence: PMID 22345606
   Note: Reaction included due to bidirectional BLAST with S. cerevisiae gene, collapsed lipid metabolism

73. PG phospholipase C, EC 3.1.4.-
   phosphatidylglycerol [mitochondrial membrane] + 0.460503 prot_Q6C2F9 [cytoplasm] + H2O [mitochondrial membrane] -> diglyceride [mitochondrial membrane] + H+ [mitochondrial membrane] + glycerol 3-phosphate [mitochondrial membrane]
   Genes: YALI0F08217g
   Evidence: PMID 22345606
   Note: Reaction included due to bidirectional BLAST with S. cerevisiae gene, collapsed lipid metabolism

74. glycerol-3-phosphate dehydrogenase (fad), EC 1.1.5.3
   0.563839 prot_Q6CEQ0 [cytoplasm] + FAD [mitochondrion] + glycerol 3-phosphate [mitochondrion] -> dihydroxyacetone phosphate [mitochondrion] + FADH2 [mitochondrion]
   Genes: YALI0B13970g
   Note: Reaction included due to orthology and bidirectional BLAST with S. cerevisiae gene, added by getModelFromHomology

75. glycerol-3-phosphate dehydrogenase (NAD), EC 1.1.1.8
   0.0309537 prot_Q9UVF4 [cytoplasm] + dihydroxyacetone phosphate [mitochondrion] + H+ [mitochondrion] + NADH [mitochondrion] -> glycerol 3-phosphate [mitochondrion] + NAD [mitochondrion]
   Genes: YALI0B02948g
   Note: Reaction included due to orthology and bidirectional BLAST with S. cerevisiae gene, added by getModelFromHomology

Genes: YALI0F23837g, YALI0E14443g, YALI0E16907g, YALI0D18271g, YALI0C10989g, YALI0B13970g, YALI0B02948g, YALI0C00209g, YALI0E32791g, YALI0E06061g, YALI0E12441g, YALI0E14102g, YALI0F20328g, YALI0D21604g, YALI0D03480g, YALI0D08514g, YALI0C06303g, YALI0E18898g, YALI0F19052g, YALI0A14157g, YALI0D17842g, YALI0C14036g, YALI0B11044g, YALI0E16060g, YALI0D08206g, YALI0B01771g, YALI0E22462g, YALI0F08217g, YALI0B14531g, YALI0F10010g